iHol (Cecilio8422/iHol_GSMM): Methylglyoxal Metabolism
Organism: an organism or community that the file does not name
4 reactions and 2 genes.

reaction | equation | compartment | EC | gene rule | PMID
Aminoacetone:oxygen oxidoreductase(deaminating)(flavin-containing) | Aminoacetone + H2O + O2 → Hydrogen peroxide + Methylglyoxal + Ammonium | boundary | 1.4.3.21, 1.4.3.4, 1.4.3.6 | - | -
lactoylglutathione lyase | Reduced glutathione + Methylglyoxal → (R)-S-Lactoylglutathione | boundary | 4.4.1.5 | RBRH_02016 | -
hydroxyacylglutathione hydrolase | H2O + (R)-S-Lactoylglutathione → Reduced glutathione + H+ + D-Lactate | boundary | 3.1.2.6 | RBRH_01111 | -
glyoxalase III | H2O + Methylglyoxal → H+ + D-Lactate | boundary | 4.2.1.130 | - | -

Genes: RBRH_01111, RBRH_02016